One subsystem of m9-EX_glc_e:7.44Context_Model (extrevaro/e-merlin), a genome-scale metabolic model of Pseudomonas putida KT2440: 3 reactions and 3 genes.
The model file names no subsystems; reactions are grouped by the subsystem or pathway that their identifiers have in BiGG, VMH, KEGG or MetaCyc, so a group may be only a fragment of its pathway.

- L-Aspartate 4-semialdehyde + H+ + NADPH + Putrescine → Carboxyspermidine + H2O + NADP+ in the cytosol. Carboxyspermidine dehydrogenase (EC 1.5.1.43), encoded by PP_2928.
- Carboxyspermidine + H+ → CO2 + Spermidine in the cytosol. Carboxynorspermidine decarboxylase (EC 4.1.1, 4.1.1.96), encoded by PP_2929.
- L-Glutamate 5-semialdehyde + H2O + NAD+ → L-Glutamate + 2 H+ + NADH in the cytosol. PUTA3 (EC 1.2.1.88, 1.5.1.12), encoded by PP_4947.

Genes: PP_2929, PP_2928, PP_4947

Subsystem: Amino Acid Metabolism